One subsystem of halo_metacyc_kegg (Halo-GEM), a genome-scale metabolic model of an organism that the file does not name: 5 reactions and 5 genes.

1. diacylglycerol kinase, EC 2.7.1.107
   ATP + 1,2-Diacyl-sn-glycerol -> ADP + 1-acyl-2-hexadecenoyl-sn-glycero-3-phosphate + H+  (system)
   Genes: TD01GL003137

2. phosphatidate cytidylyltransferase;CTP:phosphatidate cytidyltransferase;CDP-diacylglycerol synthase, EC 2.7.7.41
   CTP + 1-acyl-2-hexadecenoyl-sn-glycero-3-phosphate + H+ -> CDP-DAG + diphosphate  (system)
   Genes: TD01GL000528

3. phosphatidylglycerolphosphate synthase;CDP-diacylglycerol glycerol-3-phosphate 3-phosphatidyltransferase;CDP-diacylglycerol--glycerol-3-phosphate 3-phosphatidyltransferase;CDP-diacylglycerolmdashglycerol-3-phosphate 3-phosphatidyltransferase, EC 2.7.8.5
   CDP-DAG + sn-glycerol 3-phosphate -> CMP + 1-(3-sn-phosphatidyl)-sn-glycerol 3-phosphate + H+  (system)
   Genes: TD01GL001261

4. phosphatidylglycerophosphatase;phosphatidylglycerolphosphate phosphatase, EC 3.1.3.27
   1-(3-sn-phosphatidyl)-sn-glycerol 3-phosphate + H2O -> L-1-PHOSPHATIDYL-GLYCEROL + phosphate  (system)
   Genes: TD01GL002569

5. UDP-glucose pyrophosphorylase;UTPmdashglucose-1-phosphate uridylyltransferase;UTP-glucose-1-phosphate uridylyltransferase;UTP:glucose-1-phosphate uridylyltransferase;UDP-D-glucose pyrophosphorylase;UTP--glucose-1-phosphate uridylyltransferase;UDP-galactose/glucose pyrophosphorylase, EC 2.7.7.64, 2.7.7.9
   alpha-D-glucopyranose 1-phosphate + H+ + UTP <-> UDP-alpha-D-glucose + diphosphate  (system)
   Genes: TD01GL002487
   Evidence: PMID 16829585

Subsystem: type I lipoteichoic acid biosynthesis (S. aureus)